lane121s003977_shovill (franciscozorrilla/soil_auxo): Coenzymes and prosthetic groups
Organism: an organism or community that the file does not name
3 reactions and 3 genes.
The model file names no subsystems; reactions are grouped by the subsystem or pathway that their identifiers have in BiGG, VMH, KEGG or MetaCyc, so a group may be only a fragment of its pathway.

1. 4 amino 5 hydroxymethyl 2 methylpyrimidine synthetase (AHMMPS_1)
   5-amino-1-(5-phospho-D-ribosyl)imidazole + H2O → 4-Amino-5-hydroxymethyl-2-methylpyrimidine + Glycolaldehyde + 0.5 O2 + Phosphate  (cytosol)
   Genes: contig00056_9
   MetaNetX MNXR95633

2. Biotin synthase (BTS_1), EC 2.8.1.6
   Dethiobiotin + 2 Sulfur → Biotin + Hydrogen sulfide  (cytosol)
   Genes: contig00012_94
   MetaNetX MNXR138148

3. Heme B synthesis reaction (FCLT_2), EC 4.99.1.1
   Fe2+ + Protoporphyrin → 2 H+ + Protoheme  (cytosol)
   Genes: contig00057_8
   Rhea 22584, 22585; KEGG R00310; MetaNetX MNXR99471

Genes: contig00056_9, contig00012_94, contig00057_8